Cysteine Metabolism in an organism or community that the file does not name
Subsystem of SRR9206047.asm1 (Gibbons-Lab/2021_microbiome_course_data), a genome-scale metabolic model of an organism or community that the file does not name. It holds 17 reactions and 24 genes.
The model file names no subsystems; reactions are grouped by the subsystem or pathway that their identifiers have in BiGG, VMH, KEGG or MetaCyc, so a group may be only a fragment of its pathway.

reaction | equation | compartment | EC | gene rule | PMID
3SALATAi: 3-sulfino-alanine transaminase (irreversible) | 3-Sulfino-L-alanine + 2-Oxoglutarate + H+ <=> 3-Sulfinopyruvate + L-Glutamate | cytosol | 2.6.1.1 | k141_68_33 or k141_73_11 | -
AMPTASECG: Alanyl aminopeptidase (cys-gly) | Cys Gly + H2O => L-Cysteine + Glycine | cytosol | 3.4.11.1, 3.4.11.2, 3.4.11.23, 3.4.13.-, 3.4.13.18 | k141_117_12 or k141_176_14 or k141_17_41 or (k141_134_48 and k141_84_61) | -
CYSDS: Cysteine Desulfhydrase | L-Cysteine + H2O => Hydrogen sulfide + Ammonium + Pyruvate | cytosol | 4.4.1.1, 4.4.1.28, 4.4.1.8 | k141_68_112 or k141_68_17 or k141_85_22 | -
CYSS: Cysteine synthase | O-Acetyl-L-serine + Hydrogen sulfide => Acetate + L-Cysteine + H+ | cytosol | 2.5.1.47, 2.5.1.65 | k141_12_7 or k141_28_11 or k141_85_22 | -
CYSDSF: Cysteine desulfurase | L-Cysteine <=> L-Alanine + Sulfur | cytosol | - | k141_173_9 | -
CYSTA: Cysteine transaminase | 2-Oxoglutarate + L-Cysteine => L-Glutamate + Mercaptopyruvate | cytosol | 2.6.1.1, 2.6.1.3 | k141_168_32 or k141_68_33 or k141_73_11 | -
CYSS_2: Cysteine synthase | O-Acetyl-L-serine + Hydrogen sulfide => Acetate + L-Cysteine + H+ | cytosol | 2.5.1.47, 2.5.1.65 | k141_12_7 | -
ASPA2 | 3-Sulfino-L-alanine + 2-Oxoglutarate + H+ => 3-Sulfinopyruvate + L-Glutamate | cytosol | - | k141_73_11 | -
SADT2: Sulfate adenyltransferase | ATP + GTP + H2O + Sulfate => Adenosine 5'-phosphosulfate + GDP + Phosphate + Diphosphate | cytosol | 2.7.7.4 | k141_39_16 and k141_39_17 | -
ADSK: Adenylyl-sulfate kinase | Adenosine 5'-phosphosulfate + ATP => ADP + H+ + 3'-Phosphoadenylyl sulfate | cytosol | 2.7.1.25 | k141_39_15 or k141_39_17 or (k141_39_16 and k141_39_17) | -
PAPSR: Phosphoadenylyl-sulfate reductase (thioredoxin) | 3'-Phosphoadenylyl sulfate + Reduced thioredoxin => 2 H+ + Adenosine 3',5'-bisphosphate + Sulfite + Oxidized thioredoxin | cytosol | 1.8.4.8 | k141_120_45 or k141_66_162 or k141_85_130 | -
BPNT: 3',5'-bisphosphate nucleotidase | H2O + Adenosine 3',5'-bisphosphate => AMP + Phosphate | cytosol | 3.1.3.7, 3.1.3.97 | k141_39_13 | -
SULR: Sulfite reductase (NADPH2) | 5 H+ + 3 Nicotinamide adenine dinucleotide phosphate - reduced + Sulfite => 3 H2O + Hydrogen sulfide + 3 Nicotinamide adenine dinucleotide phosphate | cytosol | 1.8.1.2 | k141_172_9 | -
SERAT: Serine O-acetyltransferase | Acetyl-CoA + L-Serine <=> O-Acetyl-L-serine + Coenzyme A | cytosol | 2.3.1.30 | k141_43_1 | -
AHSERL4: Cysteine synthase  Thiosulfate | O-Acetyl-L-serine + Reduced thioredoxin + Thiosulfate => Acetate + L-Cysteine + H+ + Sulfite + Oxidized thioredoxin | cytosol | 2.5.1.47, 2.5.1.49, 4.2.99.8 | k141_12_7 or k141_85_22 | -
SLCYSS: O-acetyl-L-serine sulfhydrylase | O-Acetyl-L-serine + Thiosulfate => Acetate + S-Sulfo-L-cysteine | cytosol | 2.5.1.47 | k141_12_7 or k141_91_29 | -
SCYSSL: S-sulfo-L-cysteine sulfite lyase | 2 Reduced glutathione + S-Sulfo-L-cysteine => L-Cysteine + Oxidized glutathione + H+ + Sulfite | cytosol | - | - | -

Genes: k141_68_33, k141_73_11, k141_39_15, k141_39_17, k141_39_16, k141_12_7, k141_85_22, k141_117_12, k141_176_14, k141_17_41, k141_134_48, k141_84_61, k141_39_13, k141_68_112, k141_68_17, k141_173_9, k141_28_11, k141_168_32, k141_120_45, k141_66_162, k141_85_130, k141_43_1, k141_91_29, k141_172_9